One subsystem of EMBL GEMs Johnsonella ignava ATCC 51276, a genome-scale metabolic model of Johnsonella ignava ATCC 51276: 3 reactions.
The model file names no subsystems; reactions are grouped by the subsystem or pathway that their identifiers have in BiGG, VMH, KEGG or MetaCyc, so a group may be only a fragment of its pathway.

reaction | equation | compartment | EC | gene rule | PMID
Galactose 1 phosphate uridylyltransferase | Alpha-D-Galactose 1-phosphate + H+ + UTP <=> Diphosphate + UDPgalactose | cytosol | 2.7.7.64 | - | -
Beta-glucuronidase (tryptophanyl) | H2O + Tryptophanyl-beta-D-glucuronide => D-Glucuronate + H+ + L-Tryptophan | cytosol | - | - | -
Glucuronosyltransferase (tryptophanyl) | L-Tryptophan + UDP-D-glucuronate <=> UDP + Tryptophanyl-beta-D-glucuronide | cytosol | - | - | -

Subsystem: Galactose metabolism